Glycerolipid metabolism in Gordonia bronchialis (strain ATCC 25592 / DSM 43247 / JCM 3198 / NCTC 10667)
Subsystem of Path2Models BMID000000140559, a genome-scale metabolic model of Gordonia bronchialis (strain ATCC 25592 / DSM 43247 / JCM 3198 / NCTC 10667). It holds 11 reactions and 24 genes.
The model assigns no subsystems; reactions are grouped by the KEGG pathway of their KEGG reaction, so a group may be only a fragment of its pathway. Arrows are two-way because the pipeline did not curate directions.

1. ATP:(R)-glycerate 3-phosphotransferase (MNXR2756_i), EC 2.7.1.31
   H(+) + 3-phospho-D-glycerate + ADP <=> D-glycerate + ATP  (intracellular)
   Genes: Gbro_3065 or MetaCyc_GHJF_3097_MONOMER

2. D-Glyceraldehyde:NAD+ oxidoreductase (MNXR2740_i), EC 1.2.1.3
   H2O + D-glyceraldehyde + NAD(+) <=> 2 H(+) + NADH(2-) + D-glycerate  (intracellular)
   Genes: Gbro_0109 or Gbro_1599 or Gbro_3847 or MetaCyc_GHJF_112_MONOMER or MetaCyc_GHJF_1617_MONOMER or MetaCyc_GHJF_3891_MONOMER

3. acyl-CoA:1-acyl-sn-glycerol-3-phosphate 2-O-acyltransferase (MNXR7806_i), EC 2.3.1.51
   a 1,2-diacylglycerol-3-phosphate + CoA <=> 1-acyl-sn-glycerol 3-phosphate + acyl-CoA  (intracellular)
   Genes: Gbro_3040 or MetaCyc_GHJF_4694_MONOMER

4. acyl-CoA:sn-glycerol-3-phosphate 1-O-acyltransferase (MNXR6027_i), EC 2.3.1.15
   CoA + 1-acyl-sn-glycerol 3-phosphate <=> acyl-CoA + sn-glycerol 3-phosphate(2-)  (intracellular)
   Genes: Gbro_4652 or MetaCyc_GHJF_4693_MONOMER

5. ATP:glycerol 3-phosphotransferase (MNXR2771_i), EC 2.7.1.30
   H(+) + sn-glycerol 3-phosphate(2-) + ADP <=> ATP + alditol  (intracellular)
   Genes: Gbro_1798 or MetaCyc_GHJF_1817_MONOMER

6. sn-glycerol-3-phosphate phosphohydrolase (MNXR2452_i), EC 3.1.3.21
   H2O + sn-glycerol 3-phosphate(2-) <=> alditol + phosphate  (intracellular)
   Genes: Gbro_1798

7. 1-acylglycerol acylhydrolase (MNXR26352_i), EC 3.1.1.23, 3.1.1.79
   H2O + a monoacylglycerol <=> H(+) + fatty acid anion + alditol  (intracellular)
   Genes: MetaCyc_GHJF_1615_MONOMER

8. triacylglycerol acylhydrolase (MNXR32817_i), EC 3.1.1.3, 3.1.1.34, 3.1.1.79
   H2O + a triacylglycerol <=> H(+) + 1,2-diacyl-sn-glycerol + fatty acid anion  (intracellular)
   Genes: MetaCyc_GHJF_189_MONOMER

9. ATP:1,2-diacylglycerol 3-phosphotransferase (MNXR1417_i), EC 2.7.1.107
   H(+) + a 1,2-diacylglycerol-3-phosphate + ADP <=> ATP + 1,2-diacyl-sn-glycerol  (intracellular)
   Genes: MetaCyc_GHJF_3421_MONOMER or MetaCyc_GHJF_3560_MONOMER or MetaCyc_GHJF_4880_MONOMER

10. ATP:glycerone phosphotransferase (MNXR1537_i), EC 2.7.1.29
   H(+) + ADP + glycerone phosphate <=> ATP + glycerone  (intracellular)
   Genes: Gbro_4101 or Gbro_4222 or MetaCyc_GHJF_4144_MONOMER or MetaCyc_GHJF_4265_MONOMER

11. Digalactosyl-diacylglycerol galactohydrolase (MNXR36039_i), EC 3.2.1.22
   3-[alpha-D-galactosyl-(1->6)-beta-D-galactosyl]-1,2-diacyl-sn-glycerol + H2O <=> D-galactopyranose + 1,2-diacyl-3-beta-D-galactosyl-sn-glycerol  (intracellular)
   Genes: Gbro_3450

Genes: Gbro_3065, MetaCyc_GHJF_3097_MONOMER, Gbro_3040, MetaCyc_GHJF_4694_MONOMER, Gbro_4652, MetaCyc_GHJF_4693_MONOMER, Gbro_4101, Gbro_4222, MetaCyc_GHJF_4144_MONOMER, MetaCyc_GHJF_4265_MONOMER, Gbro_1798, MetaCyc_GHJF_1817_MONOMER, Gbro_0109, Gbro_1599, Gbro_3847, MetaCyc_GHJF_112_MONOMER, MetaCyc_GHJF_1617_MONOMER, MetaCyc_GHJF_3891_MONOMER, Gbro_3450, MetaCyc_GHJF_3421_MONOMER, MetaCyc_GHJF_3560_MONOMER, MetaCyc_GHJF_4880_MONOMER, MetaCyc_GHJF_189_MONOMER, MetaCyc_GHJF_1615_MONOMER